1006543.3 (emmamglass/PATHGENN): Carotenoid biosynthesis
Organism: Staphylococcus aureus subsp. aureus T0131
3 reactions and 2 genes.
The model file names no subsystems; reactions are grouped by the subsystem or pathway that their identifiers have in BiGG, VMH, KEGG or MetaCyc, so a group may be only a fragment of its pathway.
Gene identifiers with a prefix, such as suk:SAA6008_02600, appear to be sequence matches in KEGG and can belong to other species.

reaction | equation | compartment | EC | gene rule | PMID
rxn16594_c: 4,4'-Diapophytoene:Fad Oxidoreductase | FADH2 + (4E,6E,8E,10E,12E,14E,16E,18E,20E)-2,6,10,15,19,23-hexamethyltetracosa-2,4,6,8,10,12,14,16,18,20,22-undecaene → 4,4'-Diaponeurosporene + FAD | cytosol | 1.3.8.2 | suk:SAA6008_02600 | -
rxn16635_c: Presqualene-Diphosphate Diphosphate-Lyase (15-Cis-4,4'-Diapophytoene-Forming) | Presqualene diphosphate → PPi + H+ + Dehydrosqualene | cytosol | 2.5.1.96 | suk:SAA6008_02601 | -
rxn07468_c: 4,4'-Diapophytoene:Fad Oxidoreductase | Dehydrosqualene → 4,4'-Diaponeurosporene + 6 H+ | cytosol | 1.3.8.2 | suk:SAA6008_02600 | -

Genes: suk:SAA6008_02600, suk:SAA6008_02601